Genome-scale model of Yarrowia lipolytica W29 (yhong075-sketch/iyali26_gem): Pentose phosphate pathway
Organism: Yarrowia lipolytica
13 reactions and 13 genes.

1. deoxyribokinase (R263), EC 2.7.1.15
   ATP + 2-deoxy-D-ribose => ADP + 2-deoxy-D-ribose 5-phosphate  (cytoplasm)
   Genes: YALI1_B19576g

2. ribokinase (R701), EC 2.7.1.15
   ATP + D-ribose => ADP + ribose-5-phosphate  (cytoplasm)
   Genes: YALI1_B19576g

3. ribose-5-phosphate isomerase (R712), EC 5.3.1.6
   D-ribulose 5-phosphate <=> ribose-5-phosphate  (cytoplasm)
   Genes: COBRAProtein609 or COBRAProtein610

4. transketolase 1 (R765), EC 2.2.1.1
   ribose-5-phosphate + D-xylulose 5-phosphate <=> glyceraldehyde 3-phosphate + sedoheptulose 7-phosphate + 2 H+_p+1  (cytoplasm)
   Genes: COBRAProtein646 or YALI1_D02625g

5. transketolase 2 (R766), EC 2.2.1.1
   D-erythrose 4-phosphate + D-xylulose 5-phosphate <=> D-fructose 6-phosphate + glyceraldehyde 3-phosphate + 4 H+_p+1  (cytoplasm)
   Genes: COBRAProtein646 or YALI1_D02625g

6. ATP:D-Gluconate 6-phosphotransferase (R1911), EC 2.7.1.12
   ATP + D-gluconate + H+_p+1 => ADP + 6-phospho-D-gluconate  (cytoplasm)
   Genes: YALI1_F11199g

7. phosphogluconate dehydrogenase (R639), EC 1.1.1.44
   NADP(+)_C21H28N7O17P3 + 6-phospho-D-gluconate => NADPH + CO2 + D-ribulose 5-phosphate + H+_p+1  (cytoplasm)
   Genes: YALI1_B20462g

8. D-Gluconate:NADP+ 5-oxidoreductase (R2000), EC 1.1.1.-, 1.1.1.69
   H+_p+1 + NADPH + 5-Keto-D-Gluconic Acid => NADP(+)_C21H28N7O17P3 + D-gluconate  (cytoplasm)

9. glucose 6-phosphate dehydrogenase (R325), EC 1.1.1.49, 1.1.1.47, 1.1.1.363
   NADP(+)_C21H28N7O17P3 + D-glucose 6-phosphate => H+_p+1 + NADPH + 6-O-phosphono-D-glucono-1,5-lactone  (cytoplasm)
   Genes: COBRAProtein359

10. 6-phosphogluconolactonase (R71), EC 3.1.1.31
   H2O + 6-O-phosphono-D-glucono-1,5-lactone => 6-phospho-D-gluconate  (cytoplasm)
   Genes: YALI1_C26276g or COBRAProtein70

11. ribulose 5-phosphate 3-epimerase (R714), EC 5.1.3.1
   D-ribulose 5-phosphate <=> D-xylulose 5-phosphate  (cytoplasm)
   Genes: YALI1_C16621g

12. transaldolase (R764), EC 2.2.1.2
   glyceraldehyde 3-phosphate + sedoheptulose 7-phosphate <=> D-erythrose 4-phosphate + D-fructose 6-phosphate  (cytoplasm)
   Genes: YALI1_F20914g

13. phosphofructokinase (s7p) (R637), EC 2.7.1.11
   ATP + sedoheptulose 7-phosphate => ADP + sedoheptulose 1,7-bisphosphate  (cytoplasm)
   Genes: COBRAProtein563